One subsystem of AGORA2 Cutibacterium acnes ATCC 11828, a genome-scale metabolic model of Cutibacterium acnes ATCC 11828, version 2.01: 19 reactions and 23 genes.

1. ATP phosphoribosyltransferase, EC 2.4.2.17
   ATP + 5-Phospho-alpha-D-ribose 1-diphosphate → Diphosphate + 1-(5-Phosphoribosyl)-ATP  (cytosol)
   Genes: 1091045.3.13_1.peg
   MetaNetX MNXR68424

2. phosphoribosyl-ATP pyrophosphatase, EC 3.6.1.31
   H2O + 1-(5-Phosphoribosyl)-ATP → H+ + Diphosphate + 1-(5-Phosphoribosyl)-AMP  (cytosol)
   Genes: 1091045.3.14_4.peg
   MetaNetX MNXR4426

3. phosphoribosyl-AMP cyclohydrolase, EC 3.5.4.19
   H2O + 1-(5-Phosphoribosyl)-AMP → 1-(5-Phosphoribosyl)-5-[(5-phosphoribosylamino)methylideneamino]imidazole-4-carboxamide  (cytosol)
   Genes: 1091045.3.1847_5.peg
   MetaNetX MNXR4424

4. 1-(5-phosphoribosyl)-5-[(5-phosphoribosylamino)methylideneamino)imidazole-4-carboxamide isomerase, EC 5.3.1.16
   1-(5-Phosphoribosyl)-5-[(5-phosphoribosylamino)methylideneamino]imidazole-4-carboxamide ⇌ 5-[(5-phospho-1-deoxyribulos-1-ylamino)methylideneamino]-1-(5-phosphoribosyl)imidazole-4-carboxamide  (cytosol)
   Genes: 1091045.3.1817_6.peg
   MetaNetX MNXR4439

5. Imidazole-glycerol-3-phosphate synthase, EC 2.4.2.-
   L-glutamine + 5-[(5-phospho-1-deoxyribulos-1-ylamino)methylideneamino]-1-(5-phosphoribosyl)imidazole-4-carboxamide → 5-Amino-1-(5-Phospho-D-ribosyl)imidazole-4-carboxamide + D-erythro-1-(Imidazol-4-yl)glycerol 3-phosphate + L-glutamate + H+  (cytosol)
   Genes: 1091045.3.1818_7.peg
   MetaNetX MNXR31741

6. imidazoleglycerol-phosphate dehydratase, EC 4.2.1.19
   D-erythro-1-(Imidazol-4-yl)glycerol 3-phosphate → H2O + 3-(Imidazol-4-yl)-2-oxopropyl phosphate  (cytosol)
   Genes: 1091045.3.1819_8.peg
   MetaNetX MNXR3090

7. Histidinol-phosphate aminotransferase (EC 2.6.1.9)
   2-Oxoglutarate + L-Histidinol phosphate ⇌ L-glutamate + 3-(Imidazol-4-yl)-2-oxopropyl phosphate  (cytosol)
   Genes: 1091045.3.1820_9.peg
   MetaNetX MNXR31722

8. histidinol-phosphatase, EC 3.1.3.15
   H2O + L-Histidinol phosphate → L-Histidinol + phosphate  (cytosol)
   Genes: 1091045.3.1696_12.peg
   MetaNetX MNXR2969

9. histidinol dehydrogenase, EC 1.1.1.23
   H2O + L-Histidinol + 2 NAD+ → 3 H+ + L-histidine + 2 NADH  (cytosol)
   Genes: 1091045.3.1821_15.peg
   MetaNetX MNXR2968

10. Histidase, EC 4.3.1.3
   L-histidine → Ammonium + Urocanate  (cytosol)
   Genes: TIIST44_RS03565 or WP_002514604.1
   MetaNetX MNXR83116

11. Urocanase, EC 4.2.1.49
   H2O + Urocanate → 4-Imidazolone-5-propanoate  (cytosol)
   Genes: WP_002520766.1 or TIIST44_RS03545
   KEGG R02914; MetaNetX MNXR105150

12. Imidazolonepropionase, EC 3.5.2.7
   4-Imidazolone-5-propanoate + H2O → N-Formimidoyl-L-glutamate + H+  (cytosol)
   Genes: WP_002514602.1 or TIIST44_RS03560
   Rhea 23663; KEGG R02288; MetaNetX MNXR100896

13. formimidoylglutamase, EC 3.5.3.8
   N-Formimidoyl-L-glutamate + H2O + H+ → Formamide + L-glutamate  (cytosol)
   Genes: TIIST44_RS01555
   MetaNetX MNXR33152

14. N-Formimino-L-glutamate iminohydrolase, EC 3.5.3.8
   N-Formimidoyl-L-glutamate + H2O + H+ ⇌ N-Formyl-L-glutamate + Ammonium  (cytosol)
   Genes: TIIST44_RS03555
   MetaNetX MNXR93753

15. Nforglu[c] amidohydrolase irreversible
   H2O + N-Formyl-L-glutamate → Formate + L-glutamate  (cytosol)
   Genes: TIIST44_RS03550

16. N-Formyl-L-aspartate amidohydrolase
   H2O + N-Formyl-L-aspartate ⇌ L-aspartate + Formate  (cytosol)
   Genes: TIIST44_RS09555 or WP_002513724.1

17. L-histidinol:NAD+ oxidoreductase
   L-Histidinol + NAD+ ⇌ H+ + L-Histidinal + NADH  (cytosol)
   Genes: (TIIST44_RS08755 or WP_002513561.1) or (WP_002513561.1 or TIIST44_RS08755)
   MetaNetX MNXR58251

18. L-histidinal:NAD+ oxidoreductase
   H2O + L-Histidinal + NAD+ → 2 H+ + L-histidine + NADH  (cytosol)
   Genes: (TIIST44_RS08755 or WP_002513561.1) or (TIIST44_RS08755 or WP_002513561.1)
   MetaNetX MNXR59227

19. Imidazole Acetaldeyde Dehydrogenase, EC 1.2.1.3
   H2O + imidazole-4-acetaldehyde + NAD+ → 2 H+ + imidazol-4-ylacetate + NADH  (cytosol)
   Genes: WP_002514744.1
   Rhea 31062; KEGG R04065; MetaNetX MNXR95745

Genes: 1091045.3.13_1.peg, TIIST44_RS01555, TIIST44_RS03565, WP_002514604.1, 1091045.3.1821_15.peg, TIIST44_RS08755, WP_002513561.1, 1091045.3.1696_12.peg, 1091045.3.1820_9.peg, 1091045.3.1818_7.peg, 1091045.3.1819_8.peg, WP_002514744.1, WP_002514602.1, TIIST44_RS03560, TIIST44_RS09555, WP_002513724.1, TIIST44_RS03555, TIIST44_RS03550, 1091045.3.1847_5.peg, 1091045.3.14_4.peg, 1091045.3.1817_6.peg, WP_002520766.1, TIIST44_RS03545

Subsystem: Histidine metabolism